One subsystem of output (mishakula-group/BioEMMA_article), a genome-scale metabolic model of an organism or community that the file does not name: 5 reactions and 3 genes.

1. Dodecanoyl-[acyl-carrier-protein] hydrolase, EC 3.1.2.14
   H2O + Dodecanoyl-ACP → H+ + ACP + ddca  (cytosol)
   Genes: BJKHBEAE_02549 or BJKHBEAE_02559 or BJKHBEAE_03895

2. fatty-acyl-ACP hydrolase, EC 3.1.2.14
   H2O + Decanoyl-ACP → H+ + ACP + Decanoate  (cytosol)
   Genes: BJKHBEAE_02559

3. fatty-acyl-ACP hydrolase, EC 3.1.2.14
   H2O + Myristoyl-ACP → H+ + ACP + Myristic acid  (cytosol)
   Genes: BJKHBEAE_02559

4. fatty-acyl-ACP hydrolase, EC 3.1.2.14
   H2O + Octanoyl-ACP → H+ + ACP + octanoate  (cytosol)
   Genes: BJKHBEAE_02559

5. fatty-acyl-ACP hydrolase, EC 3.1.2.14
   H2O + Octadecanoyl-ACP → H+ + ACP + ocdca  (cytosol)
   Genes: BJKHBEAE_02559

Genes: BJKHBEAE_02549, BJKHBEAE_02559, BJKHBEAE_03895

Subsystem: acyl-[acyl-carrier protein] thioesterase pathway